The Consensus Genome-Scale Metabolic Model of Yeast (hongzhonglu/digital_cell_course): Transport [c, m]
Organism: Saccharomyces cerevisiae S288C
103 reactions and 19 genes.

reaction | equation | compartment | EC | gene rule | PMID
r_1100: 3-hexaprenyl-4,5-dihydroxybenzoate transport | 3-hexaprenyl-4,5-dihydroxybenzoic acid [cytoplasm] <-> 3-hexaprenyl-4,5-dihydroxybenzoic acid [mitochondrion] | several | - | - | 11583838
r_1110: ADP/ATP transporter | ADP [cytoplasm] + ATP [mitochondrion] <-> ADP [mitochondrion] + ATP [cytoplasm] | several | - | PET9 [YBL030C] or AAC3 [YBR085W] or AAC1 [YMR056C] | 22672422, 7003152, 14998997
r_1118: aspartate-glutamate transporter | L-aspartate [mitochondrion] + L-glutamate [cytoplasm] -> L-aspartate [cytoplasm] + L-glutamate [mitochondrion] | several | - | AGC1 [YPR021C] | 14622413
r_1127: citrate transport | citrate [cytoplasm] + phosphoenolpyruvate [mitochondrion] <-> citrate [mitochondrion] + phosphoenolpyruvate [cytoplasm] | several | - | CTP1 [YBR291C] | -
r_1129: coenzyme A transport | CoA [cytoplasm] -> CoA [mitochondrion] | several | - | LEU5 [YHR002W] | 11158296
r_1137: D-lactate transport | (R)-lactate [cytoplasm] + H+ [cytoplasm] -> (R)-lactate [mitochondrion] + H+ [mitochondrion] | several | - | - | 14871487
r_1138: D-lactate/pyruvate antiport | (R)-lactate [cytoplasm] + pyruvate [mitochondrion] <-> (R)-lactate [mitochondrion] + pyruvate [cytoplasm] | several | - | - | 14871487
r_1175: GTP/GDP translocase | GDP [mitochondrion] + GTP [cytoplasm] + H+ [cytoplasm] -> GDP [cytoplasm] + GTP [mitochondrion] + H+ [mitochondrion] | several | - | GGC1 [YDL198C] | 14998997
r_1179: iron (II) transport | iron(2+) [cytoplasm] -> iron(2+) [mitochondrion] | several | - | MRS3 [YJL133W] or MRS4 [YKR052C] | 9660806
r_1182: isopentenyl diphosphate transport | isopentenyl diphosphate [cytoplasm] <-> isopentenyl diphosphate [mitochondrion] | several | - | - | 11583838
r_1194: L-glutamate transport | L-glutamate [cytoplasm] -> L-glutamate [mitochondrion] | several | - | AGC1 [YPR021C] | 14622413
r_1237: ornithine transport | H+ [cytoplasm] + ornithine [mitochondrion] -> H+ [mitochondrion] + ornithine [cytoplasm] | several | - | ORT1 [YOR130C] | 10428783
r_1242: pentaprenyl diphosphate transport | pentaprenyl diphosphate [cytoplasm] <-> pentaprenyl diphosphate [mitochondrion] | several | - | - | 11583838
r_1256: S-adenosyl-L-methionine transport | S-adenosyl-L-methionine [cytoplasm] <-> S-adenosyl-L-methionine [mitochondrion] | several | - | PET8 [YNL003C] | 14609944
r_1265: succinate-fumarate transport | fumarate [mitochondrion] + succinate [cytoplasm] -> fumarate [cytoplasm] + succinate [mitochondrion] | several | - | SFC1 [YJR095W] | 9395087
r_1567: 2-dehydro-3-deoxy-D-arabino-heptonate7-phohsphate transport | 7-phospho-2-dehydro-3-deoxy-D-arabino-heptonic acid [cytoplasm] <-> 7-phospho-2-dehydro-3-deoxy-D-arabino-heptonic acid [mitochondrion] | several | - | - | -
r_1568: 2-dehydropantoate transport | 2-dehydropantoate [cytoplasm] <-> 2-dehydropantoate [mitochondrion] | several | - | - | -
r_1574: 2-isopropylmalate transport | 2-isopropylmalate [cytoplasm] <-> 2-isopropylmalate [mitochondrion] | several | - | OAC1 [YKL120W] | -
r_1576: 2-methyl-1-butanol transport | 2-methylbutanol [cytoplasm] <-> 2-methylbutanol [mitochondrion] | several | - | - | -
r_1579: 2-methylbutanal transport | 2-methylbutanal [cytoplasm] <-> 2-methylbutanal [mitochondrion] | several | - | - | -
r_1583: 2-methylpropanal transport | isobutyraldehyde [cytoplasm] <-> isobutyraldehyde [mitochondrion] | several | - | - | -
r_1585: 2-oxobutanoate transporter | 2-oxobutanoate [cytoplasm] <-> 2-oxobutanoate [mitochondrion] | several | - | AQR1 [YNL065W] or JEN1 [YKL217W] | -
r_1591: 2-phenylethanol transport | 2-phenylethanol [mitochondrion] <-> 2-phenylethanol [cytoplasm] | several | - | - | -
r_1595: 3-carboxy-4-methyl-2-oxopentanoate transport | (2S)-2-isopropyl-3-oxosuccinate [cytoplasm] <-> (2S)-2-isopropyl-3-oxosuccinate [mitochondrion] | several | - | - | -
r_1596: 3-methyl-2-oxopentanoate transport | (S)-3-methyl-2-oxopentanoate [cytoplasm] <-> (S)-3-methyl-2-oxopentanoate [mitochondrion] | several | - | - | -
r_1600: 3-methylbutanal transport | 3-methylbutanal [cytoplasm] <-> 3-methylbutanal [mitochondrion] | several | - | - | -
r_1601: 3-octaprenyl-4-hydroxybenzoate transport | 3-hexaprenyl-4-hydroxybenzoic acid [cytoplasm] <-> 3-hexaprenyl-4-hydroxybenzoic acid [mitochondrion] | several | - | - | -
r_1606: 4-aminobenzoate transport | 4-aminobenzoate [cytoplasm] <-> 4-aminobenzoate [mitochondrion] | several | - | - | -
r_1607: 4-aminobutanal transport | 4-aminobutanal [cytoplasm] <-> 4-aminobutanal [mitochondrion] | several | - | - | -
r_1608: 4-aminobutyrate transport | gamma-aminobutyrate [cytoplasm] <-> gamma-aminobutyrate [mitochondrion] | several | - | - | -
r_1609: 4-hydroxy-2-oxoglutarate transport | 4-hydroxy-2-oxoglutarate [cytoplasm] <-> 4-hydroxy-2-oxoglutarate [mitochondrion] | several | - | - | -
r_1611: 4-hydroxybenzoate transport | 4-hydroxybenzoate [cytoplasm] <-> 4-hydroxybenzoate [mitochondrion] | several | - | - | -
r_1622: 5-aminolevulinate transport | 5-aminolevulinate [cytoplasm] <-> 5-aminolevulinate [mitochondrion] | several | - | - | -
r_1632: acetaldehyde transport | acetaldehyde [mitochondrion] <-> acetaldehyde [cytoplasm] | several | - | - | -
r_1640: adenine transport | adenine [cytoplasm] <-> adenine [mitochondrion] | several | - | - | -
r_1658: asparagine transport | L-asparagine [cytoplasm] -> L-asparagine [mitochondrion] | several | - | GNP1 [YDR508C] | -
r_1696: CO2 transport | CO2 [cytoplasm] <-> CO2 [mitochondrion] | several | - | - | -
r_1708: D-erythrose 4-phosphate transport | D-erythrose 4-phosphate [cytoplasm] <-> D-erythrose 4-phosphate [mitochondrion] | several | - | - | -
r_1738: dhnpt transport | 7,8-dihydroneopterin [cytoplasm] <-> 7,8-dihydroneopterin [mitochondrion] | several | - | - | -
r_1743: dihydrofolate transport | dihydrofolic acid [cytoplasm] <-> dihydrofolic acid [mitochondrion] | several | - | - | -
r_1745: dihydropteroate transport | 7,8-dihydropteroate [cytoplasm] <-> 7,8-dihydropteroate [mitochondrion] | several | - | - | -
r_1746: dihydroxyacetone phosphate transport | dihydroxyacetone phosphate [mitochondrion] <-> dihydroxyacetone phosphate [cytoplasm] | several | - | - | 22672422
r_1763: ethanol transport, mitochondrial | ethanol [cytoplasm] <-> ethanol [mitochondrion] | several | - | - | -
r_1766: farnesyl diphosphate transport | farnesyl diphosphate [cytoplasm] <-> farnesyl diphosphate [mitochondrion] | several | - | - | -
r_1794: formate transport | formate [mitochondrion] -> formate [cytoplasm] | several | - | - | -
r_1809: glycerol-3-phosphate shuttle | glycerol 3-phosphate [cytoplasm] <-> glycerol 3-phosphate [mitochondrion] | several | - | - | 22672422
r_1811: glycine transport | L-glycine [cytoplasm] <-> L-glycine [mitochondrion] | several | - | YMC1 [YPR058W] | -
r_1812: glycoaldehyde transport | glycolaldehyde [cytoplasm] <-> glycolaldehyde [mitochondrion] | several | - | - | -
r_1819: guanine transport | guanine [cytoplasm] <-> guanine [mitochondrion] | several | - | - | -
r_1822: guanosine transport | guanosine [cytoplasm] -> guanosine [mitochondrion] | several | - | - | -
r_1840: hydroxymethylglutaryl-CoA transport | 3-hydroxy-3-methylglutaryl-CoA [cytoplasm] <-> 3-hydroxy-3-methylglutaryl-CoA [mitochondrion] | several | - | - | -
r_1844: indole-3-acetaldehyde transport | indol-3-ylacetaldehyde [cytoplasm] <-> indol-3-ylacetaldehyde [mitochondrion] | several | - | - | -
r_1846: indole-3-acetate transport | indole-3-acetate [cytoplasm] <-> indole-3-acetate [mitochondrion] | several | - | - | -
r_1864: isoamyl alcohol transport | isoamylol [cytoplasm] <-> isoamylol [mitochondrion] | several | - | - | -
r_1869: isobutyl alcohol transport | isobutanol [cytoplasm] <-> isobutanol [mitochondrion] | several | - | - | -
r_1874: L-alanine transport | L-alanine [mitochondrion] -> L-alanine [cytoplasm] | several | - | - | -
r_1884: L-erythro-4-hydroxyglutamate transport | erythro-4-hydroxy-L-glutamic acid [cytoplasm] <-> erythro-4-hydroxy-L-glutamic acid [mitochondrion] | several | - | - | -
r_1898: L-isoleucine transport | L-isoleucine [mitochondrion] -> L-isoleucine [cytoplasm] | several | - | - | -
r_1905: L-proline transport | L-proline [cytoplasm] <-> L-proline [mitochondrion] | several | - | - | -
r_1935: methionine transport | L-methionine [mitochondrion] -> L-methionine [cytoplasm] | several | - | GNP1 [YDR508C] | -
r_1965: NH3 transport | ammonium [cytoplasm] <-> ammonium [mitochondrion] | several | - | - | -
r_1978: O2 transport | oxygen [cytoplasm] <-> oxygen [mitochondrion] | several | - | - | -
r_1996: panthetheine 4'-phosphate transport | pantetheine 4'-phosphate [cytoplasm] <-> pantetheine 4'-phosphate [mitochondrion] | several | - | - | -
r_2003: phenylacetaldehyde transport | phenylacetaldehyde [cytoplasm] <-> phenylacetaldehyde [mitochondrion] | several | - | - | -
r_2004: phenylalanine transport | L-phenylalanine [cytoplasm] -> L-phenylalanine [mitochondrion] | several | - | - | -
r_2022: protoporphyrinogen IX transport | protoporphyrinogen [cytoplasm] <-> protoporphyrinogen [mitochondrion] | several | - | - | -
r_2023: PRPP transport | PRPP [cytoplasm] <-> PRPP [mitochondrion] | several | - | - | -
r_2032: pyrophosphate transport | diphosphate [cytoplasm] <-> diphosphate [mitochondrion] | several | - | - | -
r_2036: quinolinate transport | quinolinate [cytoplasm] <-> quinolinate [mitochondrion] | several | - | - | -
r_2039: riboflavin transport | riboflavin [cytoplasm] -> riboflavin [mitochondrion] | several | - | - | -
r_2042: S-adenosyl-L-homocysteine transport | S-adenosyl-L-homocysteine [cytoplasm] <-> S-adenosyl-L-homocysteine [mitochondrion] | several | - | - | -
r_2045: serine transport | L-serine [cytoplasm] <-> L-serine [mitochondrion] | several | - | GNP1 [YDR508C] | -
r_2072: threonine transport | L-threonine [cytoplasm] -> L-threonine [mitochondrion] | several | - | GNP1 [YDR508C] | -
r_2082: tryptophan transport | L-tryptophan [cytoplasm] -> L-tryptophan [mitochondrion] | several | - | - | -
r_2085: tryptophol transport | tryptophol [cytoplasm] <-> tryptophol [mitochondrion] | several | - | - | -
r_2086: tyrosine transport | L-tyrosine [cytoplasm] -> L-tyrosine [mitochondrion] | several | - | - | -
r_2093: valine transport | L-valine [cytoplasm] <-> L-valine [mitochondrion] | several | - | - | -
r_2096: water diffusion | H2O [cytoplasm] <-> H2O [mitochondrion] | several | - | - | -
r_2129: proton leak | H+ [cytoplasm] -> H+ [mitochondrion] | several | - | - | 22672422
r_4040: heme a transport | heme a [mitochondrion] <-> heme a [cytoplasm] | several | - | - | -
r_4476: N-acetyl-L-glutamate transport | N-acetyl-L-glutamate [cytoplasm] <-> N-acetyl-L-glutamate [mitochondrion] | several | - | - | -
r_4605: nicotinate transport | H+ [cytoplasm] + nicotinate [cytoplasm] <-> H+ [mitochondrion] + nicotinate [mitochondrion] | several | - | - | -
r_4608: propionyl-CoA transport | ATP [cytoplasm] + H2O [cytoplasm] + propionyl-CoA [cytoplasm] -> ADP [mitochondrion] + H+ [mitochondrion] + phosphate [mitochondrion] + propionyl-CoA [mitochondrion] | several | - | - | -
r_4613: oleate transport | oleate [cytoplasm] <-> oleate [mitochondrion] | several | - | - | -
r_4615: L-glutamine transport | L-glutamine [cytoplasm] <-> L-glutamine [mitochondrion] | several | - | - | -
r_4621: O-acetyl-L-serine transport | O-acetyl-L-serine [cytoplasm] <-> O-acetyl-L-serine [mitochondrion] | several | - | - | -
r_4622: hydrogen sulfide transport | hydrogen sulfide [cytoplasm] <-> hydrogen sulfide [mitochondrion] | several | - | - | -
r_4623: L-cysteinylglycine transport | H+ [cytoplasm] + L-cysteinylglycine [cytoplasm] <-> H+ [mitochondrion] + L-cysteinylglycine [mitochondrion] | several | - | - | -
r_4625: thiosulfate transport | thiosulfate [cytoplasm] <-> thiosulfate [mitochondrion] | several | - | - | -
r_4626: sulphite transport | sulphite [cytoplasm] <-> sulphite [mitochondrion] | several | - | - | -
r_4634: ethyl hexanoate transport, mitochondrial | ethyl hexanoate [mitochondrion] <-> ethyl hexanoate [cytoplasm] | several | - | - | -
r_4635: ethyl octanoate transport, mitochondrial | ethyl octanoate [mitochondrion] <-> ethyl octanoate [cytoplasm] | several | - | - | -
r_4636: ethyl butanoate transport, mitochondrial | ethyl butanoate [mitochondrion] <-> ethyl butanoate [cytoplasm] | several | - | - | -
r_4637: hexyl acetate transport, mitochondrial | hexyl acetate [mitochondrion] -> hexyl acetate [cytoplasm] | several | - | - | -
r_4638: ethyl decanoate transport, mitochondrial | ethyl decanoate [mitochondrion] -> ethyl decanoate [cytoplasm] | several | - | - | -
r_4650: ethyl acetate transport, mitochondrial | ethyl acetate [mitochondrion] -> ethyl acetate [cytoplasm] | several | - | - | -
r_4655: 1-propyl alcohol transport, mitochondrial | propanol [mitochondrion] <-> propanol [cytoplasm] | several | - | - | -
r_4664: methionol transport, mitochondrial | methionol [mitochondrion] <-> methionol [cytoplasm] | several | - | - | -
r_4673: tyrosol transport, mitochondrial | tyrosol [mitochondrion] <-> tyrosol [cytoplasm] | several | - | - | -
r_4697: ethyl propionate transport, mitochondrial | ethyl propionate [mitochondrion] <-> ethyl propionate [cytoplasm] | several | - | - | -
r_4745: polyphosphate transport, c-m | H+ [cytoplasm] + polyphosphate [cytoplasm] <-> H+ [mitochondrion] + polyphosphate [mitochondrion] | several | - | - | -
r_1099: 2-oxoadipate and 2-oxoglutarate transport | 2-oxoadipic acid [mitochondrion] + 2-oxoglutarate [cytoplasm] <-> 2-oxoadipic acid [cytoplasm] + 2-oxoglutarate [mitochondrion] | several | - | ODC2 [YOR222W] or ODC1 [YPL134C] | 16844075, 11013234
r_2132: oxoglutarate/malate exchange | (S)-malate [cytoplasm] + 2-oxoglutarate [mitochondrion] -> (S)-malate [mitochondrion] + 2-oxoglutarate [cytoplasm] | several | - | ODC2 [YOR222W] or ODC1 [YPL134C] | 16844075

Genes: ODC2, ODC1, PET9, AAC3, AAC1, AGC1, CTP1, LEU5, GGC1, MRS3, MRS4, ORT1, PET8, SFC1, OAC1, AQR1, JEN1, GNP1, YMC1